Generic genome-scale metabolic model of Homo sapiens (lalith747/se23ucab012-imat-metabolic-pipeline): Beta oxidation of di-unsaturated fatty acids (n-6) (mitochondrial)
Organism: Homo sapiens
18 reactions and 13 genes.

reaction | equation | compartment | EC | gene rule | PMID
MAR03275: medium-chain acyl-CoA dehydrogenase (linoleoyl-CoA) | FAD + linoleoyl-CoA → FADH2 + trans,cis,cis-2,9,12-octadecatrienoyl-CoA | mitochondria | 1.3.8.7, 1.3.8.8, 1.3.8.9, 1.3.99.- | ACADVL or ACADL or ACADM or ACAD9 | 8973539, 10407780, 11356167
MAR03277: hydroxyacyl-CoA dehydrogenase trifunctional multienzyme complex | H2O + trans,cis,cis-2,9,12-octadecatrienoyl-CoA → (3S)-3-hydroxylinoleoyl-CoA | mitochondria | 4.2.1.17 | HADHA | 9920399, 10407780, 7923814, 9568246
MAR03278: 3-hydroxyacyl-CoA dehydrogenase ((3S)-3-hydroxylinoleoyl-CoA) | (3S)-3-hydroxylinoleoyl-CoA + NAD+ → 3-oxolinoleoyl-CoA + H+ + NADH | mitochondria | 1.1.1.35, 1.1.1.211 | HSD17B10 and HADHA and HADH | 7846063
MAR03279: acetyl-CoA C-acyltransferase (3-oxolinoleoyl-CoA) | 3-oxolinoleoyl-CoA + CoA → acetyl-CoA + cis,cis-palmito-7,10-dienoyl-CoA | mitochondria | 2.3.1.16, 1.1.1.211 | HADHA and HADHB and ACAA2 | 10407780, 9920399, 7923814, 9568246
MAR03280: medium-chain acyl-CoA dehydrogenase (cis,cis-palmito-7,10-dienoyl-CoA) | cis,cis-palmito-7,10-dienoyl-CoA + FAD → FADH2 + trans,cis,cis-2,7,10-hexadecatrienoyl-CoA | mitochondria | 1.3.8.7, 1.3.8.8, 1.3.8.9, 1.3.99.- | ACADVL or ACADL or ACADM or ACAD9 | 8973539, 10407780, 11356167
MAR03281: hydroxyacyl-CoA dehydrogenase trifunctional multienzyme complex | H2O + trans,cis,cis-2,7,10-hexadecatrienoyl-CoA → (3S)-3-hydroxy-cis,cis-palmito-7,10-dienoyl-CoA | mitochondria | 4.2.1.17 | HADHA | 9920399, 9568246, 7923814, 10407780, 7775433, 10407780
MAR03282: 3-hydroxyacyl-CoA dehydrogenase | (3S)-3-hydroxy-cis,cis-palmito-7,10-dienoyl-CoA + NAD+ → 3-oxo-cis,cis-7,10-hexadecadienoyl-CoA + H+ + NADH | mitochondria | 1.1.1.35, 1.1.1.211 | HSD17B10 and HADHA and HADH | 10407780, 7775433
MAR03283: acetyl-CoA C-acyltransferase (3-oxo-cis,cis-7,10-hexadecadienoyl-CoA) | 3-oxo-cis,cis-7,10-hexadecadienoyl-CoA + CoA → acetyl-CoA + (5Z,8Z)-tetradecadienoyl-CoA | mitochondria | 2.3.1.16, 1.1.1.211 | HADHA and HADHB and ACAA2 | 10407780, 9568246, 7923814, 9920399, 7775433, 10407780
MAR03284: medium-chain acyl-CoA dehydrogenase (cis,cis-myristo-5,8-dienoyl-CoA) | (5Z,8Z)-tetradecadienoyl-CoA + FAD → FADH2 + trans-2-cis,cis-5,8-tetradecatrienoyl-CoA | mitochondria | 1.3.8.7, 1.3.8.8, 1.3.8.9, 1.3.99.- | ACADVL or ACADL or ACADM or ACAD9 | 8973539, 10407780, 11356167
MAR03285: hydroxyacyl-CoA dehydrogenase trifunctional multienzyme complex | H2O + trans-2-cis,cis-5,8-tetradecatrienoyl-CoA → 3(S)-hydroxy-(5Z,8Z)-tetradecadienoyl-CoA | mitochondria | 4.2.1.17 | HADHA | -
MAR03286: 3-hydroxyacyl-CoA dehydrogenase (3(S)-hydroxy-(5Z,8Z)-tetradecadienoyl-CoA) | 3(S)-hydroxy-(5Z,8Z)-tetradecadienoyl-CoA + NAD+ → 3-oxo-cis,cis-5,8-tetradecadienoyl-CoA + H+ + NADH | mitochondria | 1.1.1.35, 1.1.1.211 | HSD17B10 and HADHA and HADH | -
MAR03287: acetyl-CoA C-acyltransferase (3-oxo-cis,cis-5,8-tetradecadienoyl-CoA) | 3-oxo-cis,cis-5,8-tetradecadienoyl-CoA + CoA → acetyl-CoA + cis,cis-3,6-dodecadienoyl-CoA | mitochondria | 2.3.1.16, 1.1.1.211 | HADHA and HADHB and ACAA2 | -
MAR03288: cis,cis-3,6-Dodecadienoyl-CoA delta3-cis-delta2-trans-isomerase | cis,cis-3,6-dodecadienoyl-CoA → trans,cis-lauro-2,6-dienoyl-CoA | mitochondria | 5.3.3.8, 5.3.3.- | ECH1 or ECI1 or ECI2 | 10407780
MAR03290: enoyl-CoA hydratase (trans,cis-lauro-2,6-dienoyl-CoA) | H2O + trans,cis-lauro-2,6-dienoyl-CoA → (3S)-3-hydroxydodec-cis-6-enoyl-CoA | mitochondria | 4.2.1.17 | HADHA or ECHS1 | 9920399, 10407780, 7923814, 9568246
MAR03292: 3-hydroxyacyl-CoA dehydrogenase ((3S)-3-hydroxydodec-cis-6-enoyl-CoA) | (3S)-3-hydroxydodec-cis-6-enoyl-CoA + NAD+ → 3-oxolaur-6-cis-enoyl-CoA + H+ + NADH | mitochondria | 1.1.1.35, 1.1.1.211 | HSD17B10 and HADHA and HADH | -
MAR03293: acetyl-CoA C-acyltransferase (3-oxolaur-6-cis-enoyl-CoA) | 3-oxolaur-6-cis-enoyl-CoA + CoA → 4-cis-decenoyl-CoA + acetyl-CoA | mitochondria | 2.3.1.16, 1.1.1.211 | HADHA and HADHB and ACAA2 | 7923814, 9920399, 10407780, 9568246
MAR03294: medium-chain acyl-CoA dehydrogenase (4-cis-decenoyl-CoA) | 4-cis-decenoyl-CoA + FAD → FADH2 + 2-trans-4-cis-decadienoyl-CoA | mitochondria | 1.3.8.7, 1.3.8.8, 1.3.8.9, 1.3.99.- | ACADVL or ACADL or ACADM or ACAD9 | 8973539, 10407780, 11356167
MAR03298: Delta(3)-Delta(2)-enoyl-CoA isomerase ((2E)-decenoyl-CoA) | (2E)-decenoyl-CoA ⇌ trans-3-decenoyl-CoA | mitochondria | 5.3.3.8 | ECI1 or ECI2 | 11356164, 7775433

Genes: ACADVL, ACADL, ACADM, ACAD9, HADHA, HSD17B10, HADH, HADHB, ACAA2, ECH1, ECI1, ECI2, ECHS1